# Alanine, aspartate and glutamate metabolism - Haemophilus influenzae 723
KEGG pathway hix00250
Organism: Haemophilus influenzae 723 (Prokaryotes > Bacteria > other Gammaproteobacteria > Haemophilus)
Genes are placed on KEGG's reference pathway by orthology. The organism may not use every step.
Class: Metabolism > Amino acid metabolism

Reactions:
- L-Glutamate <=> Ammonia + 2-Oxoglutarate. L-Glutamate + NADP+ + H2O <=> 2-Oxoglutarate + Ammonia + NADPH + H+ (R00248, EC 1.4.1.4). Catalysed by glutamate dehydrogenase (NADP+): gdhA (NTHI723_01515).
- L-Glutamate => L-Glutamine. ATP + L-Glutamate + Ammonia <=> ADP + Orthophosphate + L-Glutamine (R00253, EC 6.3.1.2). Catalysed by glutamine synthetase: glnA (NTHI723_00743).
- L-Glutamine => D-Glucosamine 6-phosphate. L-Glutamine + D-Fructose 6-phosphate <=> L-Glutamate + D-Glucosamine 6-phosphate (R00768, EC 2.6.1.16). Catalysed by glutamine---fructose-6-phosphate transaminase (isomerizing): glmS (NTHI723_01260).
- L-Glutamine => 5-Phosphoribosylamine. 5-Phosphoribosylamine + Diphosphate + L-Glutamate <=> L-Glutamine + 5-Phospho-alpha-D-ribose 1-diphosphate + H2O (R01072, EC 2.4.2.14). Catalysed by amidophosphoribosyltransferase: purF (NTHI723_00440).
- L-Alanine <=> Pyruvate. L-Alanine + 2-Oxoglutarate <=> Pyruvate + L-Glutamate (R00258, EC 2.6.1.2). Catalysed by alanine-synthesizing transaminase: NTHI723_01408.
- L-Aspartate <=> Oxaloacetate. L-Aspartate + 2-Oxoglutarate <=> Oxaloacetate + L-Glutamate (R00355, EC 2.6.1.1). Catalysed by aspartate aminotransferase: aspC (NTHI723_00398).
- L-Aspartate => L-Asparagine. ATP + L-Aspartate + Ammonia <=> AMP + Diphosphate + L-Asparagine (R00483, EC 6.3.1.1). Catalysed by aspartate--ammonia ligase: asnA (NTHI723_01132).
- L-Aspartate => Fumarate. L-Aspartate <=> Fumarate + Ammonia (R00490, EC 4.3.1.1). Catalysed by aspartate ammonia-lyase: aspA (NTHI723_01160).
- L-Aspartate => N6-(1,2-Dicarboxyethyl)-AMP. GTP + IMP + L-Aspartate <=> GDP + Orthophosphate + N6-(1,2-Dicarboxyethyl)-AMP (R01135, EC 6.3.4.4). Catalysed by adenylosuccinate synthase: purA (NTHI723_00416).
- N6-(1,2-Dicarboxyethyl)-AMP => Fumarate. N6-(1,2-Dicarboxyethyl)-AMP <=> Fumarate + AMP (R01083, EC 4.3.2.2). Catalysed by adenylosuccinate lyase: purB (NTHI723_01067).
- L-Aspartate => N-(L-Arginino)succinate. ATP + L-Citrulline + L-Aspartate <=> AMP + Diphosphate + N-(L-Arginino)succinate (R01954, EC 6.3.4.5). Catalysed by argininosuccinate synthase: argG (NTHI723_01740).
- N-(L-Arginino)succinate => Fumarate. N-(L-Arginino)succinate <=> Fumarate + L-Arginine (R01086, EC 4.3.2.1). Catalysed by argininosuccinate lyase: argH (NTHI723_00797).
